SRR9206179.asm1 (Gibbons-Lab/2021_microbiome_course_data): Murein Recycling
Organism: an organism or community that the file does not name
34 reactions and 17 genes.
The model file names no subsystems; reactions are grouped by the subsystem or pathway that their identifiers have in BiGG, VMH, KEGG or MetaCyc, so a group may be only a fragment of its pathway.

- D-Alanyl-D-alanine + H2O => 2 D-Alanine in the cytosol. D-alanine-D-alanine dipeptidase (EC 3.4.13.22), encoded by k141_97_39.
- L-alanine-D-glutamate <=> L-alanine-L-glutamate in the cytosol. L-alanyl-gamma-glutamate epimerase (EC 5.1.1.20), no gene assigned.
- L-alanine-L-glutamate + H2O => L-Alanine + L-Glutamate in the cytosol. L-alanyl-gamma-L-glutamate peptidase (EC 3.4.13.18), encoded by k141_17_41 or k141_62_12.
- H2O + Two disacharide linked murein units, pentapeptide crosslinked tetrapeptide (A2pm->D-ala) (middle of chain) => Two linked disacharide pentapeptide and tetrapeptide murein units (uncrosslinked, middle of chain) in the periplasm. Murein D,D-endopeptidase (murein5px4p) (periplasm), encoded by k141_62_32 or k141_6_42 or k141_79_73.
- H2O + Three disacharide linked murein units (tetrapeptide crosslinked tetrapeptide (A2pm->D-ala) & tetrapeptide corsslinked tetrapeptide (A2pm->D-ala)) (middle of chain) => Three disacharide linked murein units (tetrapeptide crosslinked tetrapeptide (A2pm->D-ala), one uncrosslinked tetrapaptide) (middle of chain) in the periplasm. Murein D,D-endopeptidase (murein4px4px4p) (periplasm), encoded by k141_62_32 or k141_6_42 or k141_79_73.
- Three disacharide linked murein units (tetrapeptide crosslinked tetrapeptide (A2pm->D-ala), one uncrosslinked tetrapaptide) (middle of chain) => N-Acetyl-D-glucosamine(anhydrous)N-Acetylmuramyl-tetrapeptide + Two disacharide linked murein units, tetrapeptide corsslinked tetrapeptide (A2pm->D-ala) (middle of chain) in the periplasm. Murein lytic transglycosylase (murein4px4p4p) (periplasm), encoded by k141_62_29 or k141_6_224 or k141_86_81.
- N-Acetyl-D-glucosamine(anhydrous)N-Acetylmuramyl-tetrapeptide + H2O => L-alanine-D-glutamate-meso-2,6-diaminoheptanedioate-D-alanine + N-Acetyl-D-glucosamine(anhydrous)N-Acetylmuramic acid in the periplasm. N-Acetyl-D-glucosamine(anhydrous)N-Acetylmuramyl-tetrapeptide amidase (periplasm), encoded by k141_96_216.
- L-alanine-D-glutamate-meso-2,6-diaminoheptanedioate-D-alanine + H2O => L-alanine-D-glutamate-meso-2,6-diaminoheptanedioate + D-Alanine in the periplasm. Tetrapeptide L,D-carboxypeptidase (periplasm), encoded by k141_6_42.
- N-Acetyl-D-glucosamine(anhydrous)N-Acetylmuramic acid [periplasm] + H+ [periplasm] => N-Acetyl-D-glucosamine(anhydrous)N-Acetylmuramic acid [cytosol] + H+ [cytosol]. GlcNAc-anhMurNAc transport in via proton symport (periplasm), encoded by k141_89_79.
- N-Acetyl-D-glucosamine(anhydrous)N-Acetylmuramic acid + H2O => N-Acetyl-D-glucosamine + 1,6-anhydrous-N-Acetylmuramate in the cytosol. N-Acetyl-D-glucosamine(anhydrous)N-Acetylmuramyl beta -1,4-N-acetylglucosaminidase, encoded by k141_103_111 or k141_122_8.
- N-Acetyl-D-glucosamine + ATP => N-Acetyl-D-glucosamine 6-phosphate + ADP + H+ in the cytosol. N-acetylglucosamine kinase (EC 2.7.1.59), no gene assigned.
- 1,6-anhydrous-N-Acetylmuramate + ATP + H2O => N-acetylmuramate 6-phosphate + ADP + H+ in the cytosol. 1,6-anhydrous-N-Acetylmuramate kinase, no gene assigned.
- N-Acetyl-D-glucosamine(anhydrous)N-Acetylmuramyl-tetrapeptide + H2O => D-Alanine + N-Acetyl-D-glucosamine(anhydrous)N-Acetylmuramyl-tripeptide in the periplasm. N-Acetyl-D-glucosamine(anhydrous)N-Acetylmuramyl-tetrapeptide L,D-carboxypeptidase (periplasmic), encoded by k141_6_42.
- N-Acetyl-D-glucosamine(anhydrous)N-Acetylmuramyl-tripeptide + H2O => L-alanine-D-glutamate-meso-2,6-diaminoheptanedioate + N-Acetyl-D-glucosamine(anhydrous)N-Acetylmuramic acid in the periplasm. N-Acetyl-D-glucosamine(anhydrous)N-Acetylmuramyl-tripeptide amidase (periplasm), encoded by k141_96_216.
- N-Acetyl-D-glucosamine(anhydrous)N-Acetylmuramyl-tripeptide [periplasm] + H+ [periplasm] => N-Acetyl-D-glucosamine(anhydrous)N-Acetylmuramyl-tripeptide [cytosol] + H+ [cytosol]. GlcNAc-anhMurNAc tripeptide transport in via proton symport (periplasm), encoded by k141_89_79.
- N-Acetyl-D-glucosamine(anhydrous)N-Acetylmuramyl-tripeptide + H2O => L-alanine-D-glutamate-meso-2,6-diaminoheptanedioate + N-Acetyl-D-glucosamine(anhydrous)N-Acetylmuramic acid in the cytosol. N-Acetyl-D-glucosamine(anhydrous)N-Acetylmuramyl-tripeptide amidase, encoded by k141_96_216.
- L-alanine-D-glutamate-meso-2,6-diaminoheptanedioate + ATP + UDP-N-acetylmuramate => ADP + H+ + Phosphate + UDP-N-acetylmuramoyl-L-alanyl-D-gamma-glutamyl-meso-2,6-diaminopimelate in the cytosol. UDP-N-acetylmuramate:L-alanyl-gamma-D-glutamyl-meso-diaminopimelate ligase, encoded by k141_28_27.
- N-Acetyl-D-glucosamine(anhydrous)N-Acetylmuramyl-tripeptide + H2O => N-Acetyl-D-glucosamine + 1,6-anhydrous-N-Acetylmuramyl-tripeptide in the cytosol. N-Acetyl-D-glucosamine(anhydrous)N-Acetylmuramyl-tripeptide beta -1,4-N-acetylglucosaminidase, encoded by k141_103_111 or k141_122_8.
- 1,6-anhydrous-N-Acetylmuramyl-tripeptide + H2O => L-alanine-D-glutamate-meso-2,6-diaminoheptanedioate + 1,6-anhydrous-N-Acetylmuramate in the cytosol. Anhydrous-N-Acetylmuramyl-tripeptide amidase, encoded by k141_96_216.
- N-Acetyl-D-glucosamine(anhydrous)N-Acetylmuramyl-tetrapeptide [periplasm] + H+ [periplasm] => N-Acetyl-D-glucosamine(anhydrous)N-Acetylmuramyl-tetrapeptide [cytosol] + H+ [cytosol]. GlcNAc-anhMurNAc tetrapeptide transport in via proton symport (periplasm), encoded by k141_89_79.
- N-Acetyl-D-glucosamine(anhydrous)N-Acetylmuramyl-tetrapeptide + H2O => L-alanine-D-glutamate-meso-2,6-diaminoheptanedioate-D-alanine + N-Acetyl-D-glucosamine(anhydrous)N-Acetylmuramic acid in the cytosol. N-Acetyl-D-glucosamine(anhydrous)N-Acetylmuramyl-tetrapeptide amidase, encoded by k141_96_216.
- L-alanine-D-glutamate-meso-2,6-diaminoheptanedioate-D-alanine + H2O => L-alanine-D-glutamate-meso-2,6-diaminoheptanedioate + D-Alanine in the cytosol. Tetrapeptide L,D-carboxypeptidase, encoded by k141_81_36.
- L-alanine-D-glutamate-meso-2,6-diaminoheptanedioate-D-alanine + ATP + UDP-N-acetylmuramate => ADP + H+ + Phosphate + UDP-N-acetylmuramoyl-L-alanyl-D-gamma-glutamyl-meso-2,6-diaminopimelate-D-alanine in the cytosol. UDP-N-acetylmuramate:L-alanyl-gamma-D-glutamyl-meso-diaminopimelate-D-alanine ligase, encoded by k141_28_27.
- H2O + UDP-N-acetylmuramoyl-L-alanyl-D-gamma-glutamyl-meso-2,6-diaminopimelate-D-alanine => D-Alanine + UDP-N-acetylmuramoyl-L-alanyl-D-gamma-glutamyl-meso-2,6-diaminopimelate in the cytosol. UDP-N-acetylmuramoyl-L-alanyl-D-gamma-glutamyl-meso-2,6-diaminopimelate-D-alanine L,D-carboxypeptidase, encoded by k141_81_36.
- N-Acetyl-D-glucosamine(anhydrous)N-Acetylmuramyl-tetrapeptide + H2O => D-Alanine + N-Acetyl-D-glucosamine(anhydrous)N-Acetylmuramyl-tripeptide in the cytosol. N-Acetyl-D-glucosamine(anhydrous)N-Acetylmuramyl-tetrapeptide L,D-carboxypeptidase, encoded by k141_81_36.
- N-Acetyl-D-glucosamine(anhydrous)N-Acetylmuramyl-tetrapeptide + H2O => N-Acetyl-D-glucosamine + 1,6-anhydrous-N-Acetylmuramyl-tetrapeptide in the cytosol. N-Acetyl-D-glucosamine(anhydrous)N-Acetylmuramyl-tetrapeptide beta -1,4-N-acetylglucosaminidase, encoded by k141_103_111 or k141_122_8.
- 1,6-anhydrous-N-Acetylmuramyl-tetrapeptide + H2O => L-alanine-D-glutamate-meso-2,6-diaminoheptanedioate-D-alanine + 1,6-anhydrous-N-Acetylmuramate in the cytosol. Anhydrous-N-Acetylmuramyl-tetrapeptide amidase, encoded by k141_96_216.
- 1,6-anhydrous-N-Acetylmuramyl-tetrapeptide + H2O => D-Alanine + 1,6-anhydrous-N-Acetylmuramyl-tripeptide in the cytosol. Anhydrous-N-Acetylmuramyl-tetrapeptide L,D-carboxypeptidase, encoded by k141_81_36.
- H2O + Two disacharide linked murein units, tetrapeptide corsslinked tetrapeptide (A2pm->D-ala) (middle of chain) => Two linked disacharide tetrapeptide murein units (uncrosslinked, middle of chain) in the periplasm. Murein D,D-endopeptidase (murein4px4p) (periplasm), encoded by k141_62_32 or k141_6_42 or k141_79_73.
- Two linked disacharide tetrapeptide murein units (uncrosslinked, middle of chain) => 2 N-Acetyl-D-glucosamine(anhydrous)N-Acetylmuramyl-tetrapeptide in the periplasm. Murein lytic transglycosylase (murein4p4p) (periplasm), encoded by k141_62_29 or k141_6_224 or k141_86_81.
- H2O + Two disacharide linked murein units, tripeptide crosslinked tripeptide (A2pm->A2pm) (middle of chain) => Two linked disacharide tripeptide murein units (uncrosslinked, middle of chain) in the periplasm. Murein L,D-endopeptidase (murein3px3p) (periplasm), encoded by k141_4_12 or k141_62_32 or k141_89_147.
- Two linked disacharide tripeptide murein units (uncrosslinked, middle of chain) => 2 N-Acetyl-D-glucosamine(anhydrous)N-Acetylmuramyl-tripeptide in the periplasm. Murein lytic transglycosylase (murein3p3p) (periplasm), encoded by k141_62_29 or k141_6_224 or k141_86_81.
- H2O + Two disacharide linked murein units, pentapeptide corsslinked tripeptide (A2pm->A2pm) (middle of chain) => Two linked disacharide pentapeptide and tripeptide murein units (uncrosslinked, middle of chain) in the periplasm. Murein L,D-endopeptidase (murein5px3p) (periplasm), encoded by k141_4_12 or k141_62_32 or k141_89_147.
- Two linked disacharide tetrapeptide and tripeptide murein units (uncrosslinked, middle of chain) => N-Acetyl-D-glucosamine(anhydrous)N-Acetylmuramyl-tripeptide + N-Acetyl-D-glucosamine(anhydrous)N-Acetylmuramyl-tetrapeptide in the periplasm. Murein lytic transglycosylase (murein4p3p) (periplasm), encoded by k141_62_29 or k141_6_224 or k141_86_81.